glucosylglycerol biosynthesis in an organism or community that the file does not name
Subsystem of C_beijerinckii_13821 (DriesClose/Validation-PaRMMoSaHN), a genome-scale metabolic model of an organism or community that the file does not name. It holds 8 reactions and 4 genes.

1. sn-Glycerol-3-phosphate:NAD+ 2-oxidoreductase (rxn00611_c0), EC 1.1.1.94
   H+ + NADH + Glycerone-phosphate -> NAD + Glycerol-3-phosphate  (cytosol)
   Genes: EGBHEG_19340

2. sn-Glycerol-3-phosphate:NADP+ 2-oxidoreductase (rxn00612_c0), EC 1.1.1.94
   H+ + NADPH + Glycerone-phosphate -> NADP + Glycerol-3-phosphate  (cytosol)
   Genes: EGBHEG_19340

3. ATP:alpha-D-glucose-1-phosphate adenylyltransferase (rxn00695_c0), EC 2.7.7.27
   ATP + Glucose-1-phosphate <-> PPi + ADPglucose  (cytosol)
   Genes: EGBHEG_22360

4. alpha-D-Glucose 1-phosphate 1,6-phosphomutase (rxn00704_c0), EC 5.4.2.2, 2.7.5.1
   Glucose-1-phosphate <-> D-glucose-6-phosphate  (cytosol)
   Genes: EGBHEG_18405

5. D-Ribose 1,5-phosphomutase (rxn00778_c0), EC 5.4.2.7, 2.7.5.6
   Ribose 1-phosphate <-> ribose-5-phosphate  (cytosol)
   Genes: EGBHEG_16090 or EGBHEG_18405

6. alpha-D-Hexose 1-phosphate 1,6-phosphomutase (rxn02379_c0), EC 5.4.2.2, 2.7.5.1
   alpha-D-Hexose 1-phosphate <-> alpha-D-Hexose 6-phosphate  (cytosol)
   Genes: EGBHEG_18405

7. alpha-D-glucose 1,6-phosphomutase (rxn12204_c0), EC 5.4.2.2, 2.7.5.1
   Glucose-1-phosphate <-> beta-D-Glucose 6-phosphate  (cytosol)
   Genes: EGBHEG_18405

8. D-Ribose 1,5-phosphomutase (rxn15115_c0), EC 5.4.2.7, 2.7.5.6
   Ribose 1-phosphate <-> alpha-D-Ribose 5-phosphate  (cytosol)
   Genes: EGBHEG_16090 or EGBHEG_18405

Genes: EGBHEG_19340, EGBHEG_22360, EGBHEG_18405, EGBHEG_16090